Pathway: Tyrosine metabolism - Porphyrobacter sp. CACIAM 03H1
KEGG pathway porc00350
Organism: Porphyrobacter sp. CACIAM 03H1 (Prokaryotes > Bacteria > Alphaproteobacteria > Porphyrobacter)
Derived from the reference map by orthology, which does not show that the pathway is active here.
Only part of this genome's gene assignments is listed here.
Class: Metabolism > Amino acid metabolism

Reactions:
- 4-Maleylacetoacetate <=> 4-Fumarylacetoacetate (R03181, EC 5.2.1.2). Catalysed by maleylacetoacetate isomerase: maiA (CBR61_13770).
- Tyramine => 4-Hydroxyphenylacetaldehyde. Tyramine + H2O + Oxygen <=> 4-Hydroxyphenylacetaldehyde + Ammonia + Hydrogen peroxide (R02382, EC 1.4.3.4). Catalysed by monoamine oxidase: CBR61_08735.
- 2,5-Dihydroxybenzoate => Maleylpyruvate. 2,5-Dihydroxybenzoate + Oxygen <=> Maleylpyruvate (R02656, EC 1.13.11.4). Catalysed by gentisate 1,2-dioxygenase: gtdA (CBR61_05070).
- Dopamine => 3,4-Dihydroxyphenylacetaldehyde. Dopamine + H2O + Oxygen <=> 3,4-Dihydroxyphenylacetaldehyde + Ammonia + Hydrogen peroxide (R04300, EC 1.4.3.4). Catalysed by monoamine oxidase: CBR61_08735.
- 3-Methoxytyramine => 3-Methoxy-4-hydroxyphenylacetaldehyde. 3-Methoxytyramine + H2O + Oxygen <=> 3-Methoxy-4-hydroxyphenylacetaldehyde + Hydrogen peroxide + Ammonia (R04890, EC 1.4.3.4). Catalysed by monoamine oxidase: CBR61_08735.
- L-Noradrenaline => 3,4-Dihydroxymandelaldehyde. L-Noradrenaline + H2O + Oxygen <=> 3,4-Dihydroxymandelaldehyde + Ammonia + Hydrogen peroxide (R02532, EC 1.4.3.4). Catalysed by monoamine oxidase: CBR61_08735.
- L-Normetanephrine => 3-Methoxy-4-hydroxyphenylglycolaldehyde. L-Normetanephrine + H2O + Oxygen <=> 3-Methoxy-4-hydroxyphenylglycolaldehyde + Ammonia + Hydrogen peroxide (R04893, EC 1.4.3.4). Catalysed by monoamine oxidase: CBR61_08735.
- L-Adrenaline => 3,4-Dihydroxymandelaldehyde. L-Adrenaline + H2O + Oxygen <=> 3,4-Dihydroxymandelaldehyde + Methylamine + Hydrogen peroxide (R02919, EC 1.4.3.4). Catalysed by monoamine oxidase: CBR61_08735.
- L-Metanephrine => 3-Methoxy-4-hydroxyphenylglycolaldehyde. L-Metanephrine + H2O + Oxygen <=> 3-Methoxy-4-hydroxyphenylglycolaldehyde + Hydrogen peroxide + Methylamine (R04894, EC 1.4.3.4). Catalysed by monoamine oxidase: CBR61_08735.
- 3,4-Dihydroxyphenylethyleneglycol <=> 3,4-Dihydroxymandelaldehyde. 3,4-Dihydroxyphenylethyleneglycol + NAD+ <=> 3,4-Dihydroxymandelaldehyde + NADH + H+ (R04880, EC 1.1.1.1). Catalysed by S-(hydroxymethyl)glutathione dehydrogenase / alcohol dehydrogenase: CBR61_03875, CBR61_05310.
